Pantothenate and CoA biosynthesis in Lactiplantibacillus plantarum
Subsystem of Lactobacillus plantarum strain CIF17A4 (Tjmoutinho/Lactobacillus), a genome-scale metabolic model of Lactiplantibacillus plantarum. It holds 11 reactions and 8 genes.
The model file names no subsystems; reactions are grouped by the subsystem or pathway that their identifiers have in BiGG, VMH, KEGG or MetaCyc, so a group may be only a fragment of its pathway.

- ATP + PAN ⇌ ADP + H+ + 4-phosphopantothenate in the cytosol. ATP:pantothenate 4'-phosphotransferase (EC 2.7.1.33), encoded by 1590_._342_._peg_._948 or 1590_._342_._peg_._948.
- CTP + L-Cysteine + 4-phosphopantothenate → PPi + CMP + 2 H+ + (R)-4'-Phosphopantothenoyl-L-cysteine in the cytosol. (R)-4'-Phosphopantothenate:L-cysteine ligase (EC 6.3.2.5), encoded by 1590_._342_._peg_._241.
- ATP + N-Pantothenoylcysteine ⇌ ADP + H+ + (R)-4'-Phosphopantothenoyl-L-cysteine in the cytosol. ATP:pantothenate 4'-phosphotransferase (EC 2.7.1.33), encoded by 1590_._342_._peg_._948.
- H+ + (R)-4'-Phosphopantothenoyl-L-cysteine → CO2 + Phosphopantetheine in the cytosol. N-[(R)-4'-Phosphopantothenoyl]-L-cysteine carboxy-lyase (EC 4.1.1.36), encoded by 1590_._342_._peg_._241 and 1590_._342_._peg_._241.
- ATP + Phosphopantetheine ⇌ PPi + Dephospho-CoA in the cytosol. ATP:pantetheine-4'-phosphate adenylyltransferase (EC 2.7.7.3), encoded by 1590_._342_._peg_._1710.
- ATP + Dephospho-CoA → ADP + CoA + H+ in the cytosol. ATP:dephospho-CoA 3'-phosphotransferase (EC 2.7.1.24), encoded by 1590_._342_._peg_._133.
- ATP + Pantetheine ⇌ ADP + H+ + Phosphopantetheine in the cytosol. ATP:pantothenate 4'-phosphotransferase (EC 2.7.1.33, 2.7.1.34), encoded by 1590_._342_._peg_._948.
- ATP + L-Cysteine + 4-phosphopantothenate → PPi + AMP + 2 H+ + (R)-4'-Phosphopantothenoyl-L-cysteine in the cytosol. (R)-4'-Phosphopantothenate:L-cysteine ligase (EC 6.3.2.5, 6.3.2.51), encoded by 1590_._342_._peg_._241.
- NADP + Pantoate ⇌ NADPH + H+ + 2-Dehydropantoate in the cytosol. (R)-Pantoate:NADP+ 2-oxidoreductase (EC 1.1.1.169), encoded by (1590_._342_._peg_._1376 or 1590_._342_._peg_._1515 or 1590_._342_._peg_._2229) or (1590_._342_._peg_._1376 or 1590_._342_._peg_._1515 or 1590_._342_._peg_._2229).
- H2O + 3-Methyl-2-oxobutanoate + 5-10-Methylenetetrahydrofolate ⇌ Tetrahydrofolate + 2-Dehydropantoate in the cytosol. 5,10-Methylenetetrahydrofolate:3-methyl-2-oxobutanoate hydroxymethyltransferase (EC 2.1.2.11), encoded by 1590_._342_._peg_._1580.
- CoA + apo-ACP → Adenosine 3-5-bisphosphate + ACP in the cytosol. CoA:apo-[acyl-carrier-protein] pantetheinephosphotransferase (EC 2.7.8.-, 2.7.8.7), no gene assigned.

Genes: 1590_._342_._peg_._241, 1590_._342_._peg_._133, 1590_._342_._peg_._1710, 1590_._342_._peg_._948, 1590_._342_._peg_._1376, 1590_._342_._peg_._1515, 1590_._342_._peg_._2229, 1590_._342_._peg_._1580